One subsystem of 1316254.3 (emmamglass/PATHGENN), a genome-scale metabolic model of Veillonella parvula HSIVP1: 20 reactions and 26 genes.
The model file names no subsystems; reactions are grouped by the subsystem or pathway that their identifiers have in BiGG, VMH, KEGG or MetaCyc, so a group may be only a fragment of its pathway.
The model names genes by KEGG entries, such as vpr:Vpar_1089. These are probably homologs, not this organism's own genes.

reaction | equation | compartment | EC | gene rule | PMID
3-PGK | ATP + 3-Phosphoglycerate <=> 1,3-Bisphospho-D-glycerate + ADP | cytosol | 2.7.2.3 | vpr:Vpar_1089 or dsd:GD606_04755 | -
3-phosphoglyceraldehyde dehydrogenase | NAD + Phosphate + Glyceraldehyde3-phosphate <=> NADH + H+ + 1,3-Bisphospho-D-glycerate | cytosol | 1.2.1.12, 1.2.1.59 | vpr:Vpar_1090 | -
Phosphoglucomutase | Glucose-1-phosphate <=> D-glucose-6-phosphate | cytosol | 5.4.2.2, 5.4.2.5 | salx:SALLE_v1c03860 or vpr:Vpar_1545 | -
Glucose-6-Phosphate Isomerase | D-glucose-6-phosphate <=> beta-D-Glucose 6-phosphate | cytosol | 5.1.3.15, 5.3.1.9 | vpr:Vpar_0658 | -
Glucose-6-Phosphate Isomerase | beta-D-Glucose 6-phosphate <=> D-fructose-6-phosphate | cytosol | 5.3.1.9 | vpr:Vpar_0658 | -
RXN-6182 | 6-O-phosphonato-alpha-D-glucopyranose <=> 6-O-phosphonato-beta-D-fructofuranose | cytosol | 5.3.1.9 | vpr:Vpar_0658 | -
6-phosphofructokinase | ATP + 6-O-phosphonato-beta-D-fructofuranose <=> ADP + H+ + 1,6-di-O-phosphonato-beta-D-fructofuranose | cytosol | 2.7.1.11 | vpr:Vpar_1073 | -
1,6-Diphosphofructose aldolase | 1,6-di-O-phosphonato-beta-D-fructofuranose <=> Glycerone-phosphate + Glyceraldehyde3-phosphate | cytosol | 4.1.2.13 | vrm:44547418_01220 or scj:SCANT_v1c09820 | -
Triosephosphate Isomerase | Glyceraldehyde3-phosphate <=> Glycerone-phosphate | cytosol | 5.3.1.1 | vpr:Vpar_1088 | -
D-fructose 1,6-diphosphatase | H2O + 1,6-di-O-phosphonato-beta-D-fructofuranose <=> Phosphate + 6-O-phosphonato-beta-D-fructofuranose | cytosol | 3.1.3.11 | vpr:Vpar_0516 | -
2-Phospho-D-glycerate 2,3-phosphomutase | 3-Phosphoglycerate <=> 2-Phospho-D-glycerate | cytosol | 5.4.2.1, 5.4.2.11, 5.4.2.12 | vpr:Vpar_1087 | -
14-3-2-protein | 2-Phospho-D-glycerate <=> H2O + Phosphoenolpyruvate | cytosol | 4.2.1.11 | vpr:Vpar_1086 | -
ATP:pyruvate 2-O-phosphotransferase | ADP + Phosphoenolpyruvate + H+ <=> ATP + Pyruvate | cytosol | 2.7.1.40 | vpr:Vpar_1405 | -
pyruvate synthase | Pyruvate + CoA + 2 Oxidizedferredoxin <=> CO2 + Acetyl-CoA + H+ + 2 Reducedferredoxin | cytosol | 1.2.7.-, 1.2.7.1 | vpr:Vpar_1390 or vpr:Vpar_1461 or vpr:Vpar_1460 | -
pyruvate dehydrogenase E1 component alpha subunit | Pyruvate + TPP + H+ => CO2 + 2-Hydroxyethyl-ThPP | cytosol | 1.2.4.1, 2.2.1.6, 4.1.1.1 | vpr:Vpar_1313 or vdn:NCTC11831_00509 or vpr:Vpar_1438 or vpr:Vpar_1439 | -
(S)-Lactate:NAD+ oxidoreductase | NAD + L-Lactate <=> NADH + Pyruvate + H+ | cytosol | 1.1.1.27 | vpr:Vpar_0498 | -
ATP:oxaloacetate carboxy-lyase (transphosphorylating) | ATP + Oxaloacetate <=> ADP + CO2 + Phosphoenolpyruvate | cytosol | 4.1.1.49 | vpr:Vpar_0207 | -
ALCOHOL-DEHYDROG-RXN | Ethanol + NAD <=> NADH + H+ + Acetaldehyde | cytosol | 1.1.1.1, 1.1.1.71 | toc:Toce_0214 | -
Aldehyde Dehydrogenase, Putative (Aldh) | Acetaldehyde + H2O + NAD <=> NADH + Acetate + 2 H+ | cytosol | 1.2.1.3, 1.2.1.5 | vpr:Vpar_1382 | -
Enzyme N6-(Dihydrolipoyl)Lysine:Nad+ Oxidoreductase; Dihydrolipoyl Dehydrogenase | Dihydrolipoamide-E + NAD <=> Enzyme N6-(lipoyl)lysine + NADH + H+ | cytosol | 1.8.1.4 | tpe:Tpen_1824 | -

Subsystem: Glycolysis / Gluconeogenesis